EMBL GEMs Bacillus clausii KSM K16: Transport, Outer Membrane Porin
Organism: Bacillus clausii KSM K16
72 reactions and 2 genes.
The model file names no subsystems; reactions are grouped by the subsystem or pathway that their identifiers have in BiGG, VMH, KEGG or MetaCyc, so a group may be only a fragment of its pathway.

1. LalaDgluMdap (tripeptide) transport via diffusion (extracellular to periplasm)
   L-alanine-D-glutamate-meso-2,6-diaminoheptanedioate [extracellular space] <=> L-alanine-D-glutamate-meso-2,6-diaminoheptanedioate [periplasm]

2. LalaDgluMdapDala (pentapeptide) transport via diffusion (extracellular to periplasm)
   L-alanine-D-glutamate-meso-2,6-diaminoheptanedioate-D-alanine [extracellular space] <=> L-alanine-D-glutamate-meso-2,6-diaminoheptanedioate-D-alanine [periplasm]

3. Acetoacetate transport via diffusion (extracellular to periplasm)
   Acetoacetate [extracellular space] <=> Acetoacetate [periplasm]

4. N-Acetyl-D-glucosamine transport via diffusion (extracellular to periplasm)
   N-Acetyl-D-glucosamine [extracellular space] <=> N-Acetyl-D-glucosamine [periplasm]

5. Acetate transport via diffusion (extracellular to periplasm)
   Acetate [extracellular space] <=> Acetate [periplasm]
   Genes: WP_011246827.1

6. Agmatine transport via diffusion (extracellular to periplasm)
   Agmatine [extracellular space] <=> Agmatine [periplasm]

7. GlcNAc-anhMurNAc transport via diffusion (extracellular to periplasm)
   N-Acetyl-D-glucosamine(anhydrous)N-Acetylmuramic acid [extracellular space] <=> N-Acetyl-D-glucosamine(anhydrous)N-Acetylmuramic acid [periplasm]

8. L-arginine transport via diffusion (extracellular to periplasm)
   L-Arginine [extracellular space] <=> L-Arginine [periplasm]

9. L-aspartate transport via diffusion (extracellular to periplasm)
   L-Aspartate [extracellular space] <=> L-Aspartate [periplasm]

10. Butanesulfonate transport via diffusion (extracellular to periplasm)
   Butanesulfonate [extracellular space] <=> Butanesulfonate [periplasm]
   Genes: WP_011246827.1

11. Butyrate transport via diffusion (extracellular to periplasm)
   Butyrate (n-C4:0) [extracellular space] <=> Butyrate (n-C4:0) [periplasm]
   Genes: WP_011246827.1

12. Calcium (Ca+2) transport via diffusion (extracellular to periplasm), EC 3.6.3.8
   Calcium [extracellular space] <=> Calcium [periplasm]
   Genes: WP_011246827.1

13. Cadmium (Cd+2) transport via diffusion (extracellular to periplasm)
   Cadmium [extracellular space] <=> Cadmium [periplasm]
   Genes: WP_011246827.1

14. L-Cysteinylglycine transport via diffusion (extracellular to periplasm)
   Cys-Gly [extracellular space] <=> Cys-Gly [periplasm]

15. Citrate transport via diffusion (extracellular to periplasm)
   Citrate [extracellular space] <=> Citrate [periplasm]

16. Chloride (Cl-1) transport via diffusion (extracellular to periplasm)
   Chloride [extracellular space] <=> Chloride [periplasm]
   Genes: WP_011246827.1

17. CO2 transport via diffusion (extracellular to periplasm)
   CO2 [extracellular space] <=> CO2 [periplasm]
   Genes: WP_011246827.1

18. L-carnitine transport via diffusion (extracellular to periplasm)
   L-Carnitine [extracellular space] <=> L-Carnitine [periplasm]

19. Cytosine transport via diffusion (extracellular to periplasm)
   Cytosine [extracellular space] <=> Cytosine [periplasm]

20. Copper (Cu+2) transport via diffusion (extracellular to periplasm)
   Cu2+ [extracellular space] <=> Cu2+ [periplasm]
   Genes: WP_011246827.1

21. Copper (Cu+1) transport via diffusion (extracellular to periplasm)
   Cu+ [extracellular space] <=> Cu+ [periplasm]
   Genes: WP_011246827.1

22. L-cysteine transport via diffusion (extracellular to periplasm)
   L-Cysteine [extracellular space] <=> L-Cysteine [periplasm]

23. D-arabinose transport via diffusion (extracellular to periplasm)
   D Arabinose [extracellular space] <=> D Arabinose [periplasm]
   Genes: WP_011245434.1

24. Decanoate transport via diffusion (extracellular to periplasm)
   Decanoate (n-C10:0) [extracellular space] <=> Decanoate (n-C10:0) [periplasm]

25. Ethanesulfonate transport via diffusion (extracellular to periplasm)
   Ethanesulfonate [extracellular space] <=> Ethanesulfonate [periplasm]
   Genes: WP_011246827.1

26. Ethanol transport via diffusion (extracellular to periplasm)
   Ethanol [extracellular space] <=> Ethanol [periplasm]
   Genes: WP_011246827.1

27. Iron (II) transport via diffusion (extracellular to periplasm)
   Fe2+ [extracellular space] <=> Fe2+ [periplasm]
   Genes: WP_011246827.1

28. Iron (III) transport via diffusion (extracellular to periplasm)
   Fe3+ [extracellular space] <=> Fe3+ [periplasm]
   Genes: WP_011246827.1

29. D-fructose transport via diffusion (extracellular to periplasm)
   D-Fructose [extracellular space] <=> D-Fructose [periplasm]

30. L-galactonate transport via diffusion (extracellular to periplasm)
   L-Galactonate [extracellular space] <=> L-Galactonate [periplasm]

31. D-galactose transport via diffusion (extracellular to periplasm)
   D-Galactose [extracellular space] <=> D-Galactose [periplasm]

32. Glucose transport via diffusion (extracellular to periplasm)
   D-Glucose [extracellular space] <=> D-Glucose [periplasm]

33. D-glucuronat transport via diffusion (extracellular to periplasm)
   D-Glucuronate [extracellular space] <=> D-Glucuronate [periplasm]
   Genes: WP_011246827.1

34. Glycerol-3-phosphate transport via diffusion (extracellular to periplasm)
   Glycerol 3-phosphate [extracellular space] <=> Glycerol 3-phosphate [periplasm]

35. Glycerol transport via diffusion (extracellular to periplasm)
   Glycerol [extracellular space] <=> Glycerol [periplasm]
   Genes: WP_011246827.1

36. H2O transport via diffusion (extracellular to periplasm)
   H2O [extracellular space] <=> H2O [periplasm]
   Genes: WP_011246827.1 (can also be spontaneous)

37. Hydrogen transport via diffusion (extracellular to periplasm)
   H2 [extracellular space] <=> H2 [periplasm]
   Genes: WP_011246827.1

38. Proton transport via diffusion (extracellular to periplasm)
   H+ [extracellular space] <=> H+ [periplasm]
   Genes: WP_011246827.1

39. Hypoxanthine transport via diffusion (extracellular to periplasm)
   Hypoxanthine [extracellular space] <=> Hypoxanthine [periplasm]
   Genes: WP_011246827.1

40. Citrate transport via diffusion extracellular to periplasm
   Isocitrate [extracellular space] <=> Isocitrate [periplasm]

41. L-isoleucine transport via diffusion (extracellular to periplasm)
   L-Isoleucine [extracellular space] <=> L-Isoleucine [periplasm]
   Genes: WP_011246827.1

42. Inositol transport via diffusion (extracellular to periplasm)
   Myo-Inositol [extracellular space] <=> Myo-Inositol [periplasm]

43. Isethionate transport via diffusion (extracellular to periplasm)
   Isethionic acid [extracellular space] <=> Isethionic acid [periplasm]
   Genes: WP_011246827.1

44. Potassium transport via diffusion (extracellular to periplasm)
   Potassium [extracellular space] <=> Potassium [periplasm]
   Genes: WP_011246827.1

45. L-leucine transport via diffusion (extracellular to periplasm)
   L-Leucine [extracellular space] <=> L-Leucine [periplasm]
   Genes: WP_011246827.1

46. L-lysine transport via diffusion (extracellular to periplasm)
   L-Lysine [extracellular space] <=> L-Lysine [periplasm]
   Genes: WP_011246827.1

47. Melibiose transport via diffusion (extracellular to periplasm)
   Melibiose [extracellular space] <=> Melibiose [periplasm]

48. Methanol transport via diffusion (extracellular to periplasm)
   Methanol [extracellular space] <=> Methanol [periplasm]
   Genes: WP_011246827.1

49. Magnesium (Mg+2) transport via diffusion (extracellular to periplasm)
   Magnesium [extracellular space] <=> Magnesium [periplasm]
   Genes: WP_011246827.1

50. Molybdate transport via diffusion (extracellular to periplasm)
   Molybdate [extracellular space] <=> Molybdate [periplasm]
   Genes: WP_011246827.1

51. Methanesulfonate transport via diffusion (extracellular to periplasm)
   Methanesulfonate [extracellular space] <=> Methanesulfonate [periplasm]
   Genes: WP_011246827.1

52. Sodium transport via diffusion (extracellular to periplasm)
   Sodium [extracellular space] <=> Sodium [periplasm]
   Genes: WP_011246827.1

53. Ammonia transport via diffusion (extracellular to periplasm)
   Ammonium [extracellular space] <=> Ammonium [periplasm]
   Genes: WP_011246827.1 (can also be spontaneous)

54. Nickel transport via diffusion (extracellular to periplasm)
   Nickel [extracellular space] <=> Nickel [periplasm]
   Genes: WP_011246827.1

55. Nitrite transport via diffusion (extracellular to periplasm)
   Nitrite [extracellular space] <=> Nitrite [periplasm]
   Genes: WP_011246827.1

56. Nitrate transport via diffusion (extracellular to periplasm)
   Nitrate [extracellular space] <=> Nitrate [periplasm]
   Genes: WP_011246827.1

57. Octanoate transport via diffusion (extracellular to periplasm)
   Octanoate (n-C8:0) [extracellular space] <=> Octanoate (n-C8:0) [periplasm]

58. Phosphate transport via diffusion (extracellular to periplasm)
   Phosphate [extracellular space] <=> Phosphate [periplasm]
   Genes: WP_011246827.1

59. Propionate transport via diffusion
   Propionate (n-C3:0) [extracellular space] <=> Propionate (n-C3:0) [periplasm]
   Genes: WP_011246827.1

60. L-Prolinylglycine transport via diffusion (extracellular to periplasm)
   L-Prolinylglycine [extracellular space] <=> L-Prolinylglycine [periplasm]

61. Putrescine transport via diffusion (extracellular to periplasm)
   Putrescine [extracellular space] <=> Putrescine [periplasm]

62. Pyruvate transport via diffusion (extracellular to periplasm)
   Pyruvate [extracellular space] <=> Pyruvate [periplasm]
   Genes: WP_011246827.1

63. Raffinose transport transport via diffusion extracellular to periplasm
   Raffinose [extracellular space] <=> Raffinose [periplasm]
   Genes: WP_011245434.1

64. Ribose transport via diffusion (extracellular to periplasm)
   D-Ribose [extracellular space] <=> D-Ribose [periplasm]

65. Sulfite transport via diffusion (extracellular to periplasm)
   Sulfite [extracellular space] <=> Sulfite [periplasm]
   Genes: WP_011246827.1

66. Sulfate transport via diffusion (extracellular to periplasm)
   Sulfate [extracellular space] <=> Sulfate [periplasm]
   Genes: WP_011246827.1

67. Sucrose transport transport via diffusion (extracellular to periplasm)
   Sucrose [extracellular space] <=> Sucrose [periplasm]

68. Sulfoaceate transport via diffusion (extracellular to periplasm)
   Sulfoacetate [extracellular space] <=> Sulfoacetate [periplasm]
   Genes: WP_011246827.1

69. Taurine transport via diffusion (extracellular to periplasm)
   Taurine [extracellular space] <=> Taurine [periplasm]
   Genes: WP_011246827.1

70. Thiosulfate transport via diffusion (extracellular to periplasm)
   Thiosulfate [extracellular space] <=> Thiosulfate [periplasm]
   Genes: WP_011246827.1

71. L-valine transport via diffusion (extracellular to periplasm)
   L-Valine [extracellular space] <=> L-Valine [periplasm]
   Genes: WP_011246827.1

72. L-xylulose transport via diffusion (extracellular to periplasm)
   L-Xylulose [extracellular space] <=> L-Xylulose [periplasm]

Genes: WP_011246827.1, WP_011245434.1